Generated by homology with MetaCyc database (JunGeng/Microbiota-D3): L-arginine biosynthesis I (via L-ornithine)
Organism: Pseudoflavonifractor capillosus ATCC 29799
4 reactions and 5 genes.

reaction | equation | compartment | EC | gene rule | PMID
CARBPSYN-RXN: carbamoyl phosphate synthase;carbamoyl-phosphate synthetase;carbamoyl phosphate synthetase;glutamine-dependent carbamoyl-phosphate synthase;carbamoyl-phosphate synthase (glutamine-hydrolysing) | 2 ATP + L-glutamine + hydrogencarbonate + H2O => 2 ADP + carbamoyl phosphate + L-glutamate + 2 H+ + phosphate | system | 6.3.5.5 | WP_006571542.1 or WP_083870376.1 | -
ORNCARBAMTRANSFER-RXN: L-ornithine carbamoyltransferase;ornithine carbamoyltransferase, catabolic | carbamoyl phosphate + L-ornithine <=> L-citrulline + H+ + phosphate | system | 2.1.3.3 | WP_006574540.1 | -
ARGSUCCINSYN-RXN: arginosuccinate synthetase;argininosuccinate synthase | ATP + L-aspartate + L-citrulline => AMP + L-arginino-succinate + diphosphate + H+ | system | 6.3.4.5 | WP_040647692.1 | -
ARGSUCCINLYA-RXN: argininosuccinate lyase;argininosuccinase | L-arginino-succinate <=> L-arginine + fumarate | system | 4.3.2.1 | WP_006574546.1 | -